Cardiolipin Biosynthesis CL(8:0/12:0/i-18:0/i-22:0) (SMP0227471)

Organism: Homo sapiens
Category: Metabolite Pathway / Metabolic

Summary
Cardiolipin (CL) is an important component of the inner mitochondrial membrane where it constitutes about 20% of the total lipid composition. It is essential for the optimal function of numerous enzymes that are involved in mitochondrial energy metabolism (Wikipedia). Cardiolipin biosynthesis occurs mainly in the mitochondria, but there also exists an alternative synthesis route for CDP-diacylglycerol that takes place in the endoplasmic reticulum. This second route may supplement this pathway. All membrane-localized enzymes are coloured dark green in the image. First, dihydroxyacetone phosphate (or glycerone phosphate) from glycolysis is used by the cytosolic enzyme glycerol-3-phosphate dehydrogenase [NAD(+)] to synthesize sn-glycerol 3-phosphate. Second, the mitochondrial outer membrane enzyme glycerol-3-phosphate acyltransferase esterifies an acyl-group to the sn-1 position of sn-glycerol 3-phosphate to form 1-acyl-sn-glycerol 3-phosphate (lysophosphatidic acid or LPA). Third, the enzyme 1-acyl-sn-glycerol-3-phosphate acyltransferase converts LPA into phosphatidic acid (PA or 1,2-diacyl-sn-glycerol 3-phosphate) by esterifying an acyl-group to the sn-2 position of the glycerol backbone. PA is then transferred to the inner mitochondrial membrane to continue cardiolipin synthesis. Fourth, magnesium-dependent phosphatidate cytidylyltransferase catalyzes the conversion of PA into CDP-diacylglycerol. Fifth, CDP-diacylglycerol--glycerol-3-phosphate 3-phosphatidyltransferase synthesizes phosphatidylglycerophosphate (PGP). Sixth, phosphatidylglycerophosphatase and protein-tyrosine phosphatase dephosphorylates PGP to form phosphatidylglycerol (PG). Last, cardiolipin synthase catalyzes the synthesis of cardiolipin by transferring a phosphatidyl group from a second CDP-diacylglycerol to PG. It requires a divalent metal cation cofactor.

Reactions among these elements
1. Dihydroxyacetone phosphate + NADH => Glycerol 3-phosphate + NAD; catalyst: Glycerol-3-phosphate dehydrogenase [NAD(+)], cytoplasmic (GPD1)
2. Octanoyl-CoA + Glycerol 3-phosphate => Coenzyme A + LysoPA(8:0/0:0); catalyst: Glycerol-3-phosphate acyltransferase (GPAM)
3. LysoPA(8:0/0:0) + Lauroyl-CoA => Coenzyme A + PA(8:0/12:0); catalyst: 1-Acyl-sn-glycerol-3-phosphate acyltransferase epsilon

Proteins
Glycerol-3-phosphate dehydrogenase [NAD(+)], cytoplasmic (GPD1, P21695); 1-Acyl-sn-glycerol-3-phosphate acyltransferase epsilon (AGPAT5, Q9NUQ2); Phosphatidate cytidylyltransferase 2 (CDS2, O95674); CDP-diacylglycerol--glycerol-3-phosphate 3-phosphatidyltransferase, mitochondrial (PGS1, Q32NB8); Phosphatidylglycerophosphatase and protein-tyrosine phosphatase 1 (PTPMT1, Q8WUK0); Cardiolipin synthase (CRLS1, Q9UJA2); Glycerol-3-phosphate acyltransferase

Genes in the diagram
GPAM

Metabolites
CDP-DG(i-18:0/i-22:0); Coenzyme A; Cytidine monophosphate; Cytidine triphosphate; Dihydroxyacetone phosphate; Glycerol 3-phosphate; Hydrogen Ion; Lauroyl-CoA; LysoPA(8:0/0:0); NAD; NADH; Octanoyl-CoA; PA(8:0/12:0); PG(16:0/16:0); Phosphate; Pyrophosphate; Water

References
PMID 16678169, PMID 21173190, PMID 22409430, PMID 18238778, PMID 16460752, PMID 24549054, PMID 7772607, PMID 14702039, PMID 17974005